A KEGG organism pathway
Organism: Haloplanus rubicundus CBA1113 (Prokaryotes > Archaea > Methanobacteriota > Haloplanus)
Genes are placed on KEGG's reference pathway by orthology. The organism may not use every step.

Genes:
- DU500_11355: hypothetical protein [K14564]
- DU500_09630: RNA-protein complex protein Nop10 [K11130]
- DU500_14930: ribonuclease P [K03538; EC 3.1.26.5]
- DU500_12080: ribonuclease P [K03537; EC 3.1.26.5]
- DU500_12075: ribonuclease P [K03539; EC 3.1.26.5]
- DU500_03885: GTP-binding protein [K06943]
- DU500_02540: hypothetical protein [K07562]
- DU500_01585: translation initiation factor IF-6 [K03264]
- DU500_15845: ribosome assembly factor SBDS [K14574]
- DU500_09285: adenylate kinase [K18532; EC 2.7.4.3]
- DU500_01650: serine protein kinase RIO [K07178; EC 2.7.11.1]
- DU500_06435: serine/threonine protein phosphatase [K07179; EC 2.7.11.1]

This pathway is Ribosome biogenesis in eukaryotes - Haloplanus rubicundus CBA1113.
KEGG pathway haj03008
Class: Genetic Information Processing > Translation
